# Cardiolipin Biosynthesis CL(20:4(5Z,8Z,11Z,14Z)/16:1(9Z)/18:0/16:0) (SMP0236416)

Organism: Homo sapiens
Category: Metabolite Pathway / Metabolic

## Summary
Cardiolipin (CL) is an important component of the inner mitochondrial membrane where it constitutes about 20% of the total lipid composition. It is essential for the optimal function of numerous enzymes that are involved in mitochondrial energy metabolism (Wikipedia). Cardiolipin biosynthesis occurs mainly in the mitochondria, but there also exists an alternative synthesis route for CDP-diacylglycerol that takes place in the endoplasmic reticulum. This second route may supplement this pathway. All membrane-localized enzymes are coloured dark green in the image. First, dihydroxyacetone phosphate (or glycerone phosphate) from glycolysis is used by the cytosolic enzyme glycerol-3-phosphate dehydrogenase [NAD(+)] to synthesize sn-glycerol 3-phosphate. Second, the mitochondrial outer membrane enzyme glycerol-3-phosphate acyltransferase esterifies an acyl-group to the sn-1 position of sn-glycerol 3-phosphate to form 1-acyl-sn-glycerol 3-phosphate (lysophosphatidic acid or LPA). Third, the enzyme 1-acyl-sn-glycerol-3-phosphate acyltransferase converts LPA into phosphatidic acid (PA or 1,2-diacyl-sn-glycerol 3-phosphate) by esterifying an acyl-group to the sn-2 position of the glycerol backbone. PA is then transferred to the inner mitochondrial membrane to continue cardiolipin synthesis. Fourth, magnesium-dependent phosphatidate cytidylyltransferase catalyzes the conversion of PA into CDP-diacylglycerol. Fifth, CDP-diacylglycerol--glycerol-3-phosphate 3-phosphatidyltransferase synthesizes phosphatidylglycerophosphate (PGP). Sixth, phosphatidylglycerophosphatase and protein-tyrosine phosphatase dephosphorylates PGP to form phosphatidylglycerol (PG). Last, cardiolipin synthase catalyzes the synthesis of cardiolipin by transferring a phosphatidyl group from a second CDP-diacylglycerol to PG. It requires a divalent metal cation cofactor.

## Proteins
Glycerol-3-phosphate dehydrogenase [NAD(+)], cytoplasmic (GPD1, P21695); 1-Acyl-sn-glycerol-3-phosphate acyltransferase epsilon (AGPAT5, Q9NUQ2); Phosphatidate cytidylyltransferase 2 (CDS2, O95674); CDP-diacylglycerol--glycerol-3-phosphate 3-phosphatidyltransferase, mitochondrial (PGS1, Q32NB8); Phosphatidylglycerophosphatase and protein-tyrosine phosphatase 1 (PTPMT1, Q8WUK0); Cardiolipin synthase (CRLS1, Q9UJA2); Glycerol-3-phosphate acyltransferase

## Genes in the diagram
GPAM

## Metabolites
Arachidonyl-CoA; CDP-DG(18:0/16:0); CDP-DG(20:4(5Z,8Z,11Z,14Z)/16:1(9Z)); Coenzyme A; Cytidine monophosphate; Cytidine triphosphate; Dihydroxyacetone phosphate; Glycerol 3-phosphate; Hydrogen Ion; LysoPA(20:4(5Z,8Z,11Z,14Z)/0:0); NAD; NADH; PA(20:4(5Z,8Z,11Z,14Z)/16:1(9Z)); Palmitoleyl-CoA; PG(16:0/16:0); PGP(20:4(5Z,8Z,11Z,14Z)/16:1(9Z)); Phosphate; Pyrophosphate; Water

## Reactions among these elements
1. Dihydroxyacetone phosphate + NADH => Glycerol 3-phosphate + NAD; enzyme: Glycerol-3-phosphate dehydrogenase [NAD(+)], cytoplasmic (GPD1)
2. Arachidonyl-CoA + Glycerol 3-phosphate => Coenzyme A + LysoPA(20:4(5Z,8Z,11Z,14Z)/0:0); enzyme: Glycerol-3-phosphate acyltransferase (GPAM)
3. LysoPA(20:4(5Z,8Z,11Z,14Z)/0:0) + Palmitoleyl-CoA => PA(20:4(5Z,8Z,11Z,14Z)/16:1(9Z)) + Coenzyme A; enzyme: 1-Acyl-sn-glycerol-3-phosphate acyltransferase epsilon (AGPAT5)
4. Cytidine triphosphate + PA(20:4(5Z,8Z,11Z,14Z)/16:1(9Z)) => Pyrophosphate + CDP-DG(20:4(5Z,8Z,11Z,14Z)/16:1(9Z)); enzyme: Phosphatidate cytidylyltransferase 2 (CDS2)
5. CDP-DG(20:4(5Z,8Z,11Z,14Z)/16:1(9Z)) + Glycerol 3-phosphate => PGP(20:4(5Z,8Z,11Z,14Z)/16:1(9Z)) + Cytidine monophosphate; enzyme: CDP-diacylglycerol--glycerol-3-phosphate 3-phosphatidyltransferase, mitochondrial (PGS1)

## References
PMID 16678169, PMID 21173190, PMID 22409430, PMID 16460752, PMID 24549054, PMID 7772607, PMID 14702039, PMID 17974005